One subsystem of AGORA2 Bacteroides nov ERR2221300, a genome-scale metabolic model of Bacteroides nov ERR2221300, version 2.01: 56 reactions and 31 genes.

1. 2,3-Cyclic UMP 3-nucleotidohydrolase, EC 3.1.4.16
   2,3-cyclic UMP(1-) + H2O -> 3-UMP(2-) + H+  (cytosol)
   Genes: ERR2221300.contigs.RAST.CDS.3698

2. 2,3-Cyclic CMP 3-nucleotidohydrolase, EC 3.1.4.16
   2,3-Cyclic CMP + H2O -> 3-cmp + H+  (cytosol)
   Genes: ERR2221300.contigs.RAST.CDS.3698

3. 2,3-Cyclic AMP 3-nucleotidohydrolase, EC 3.1.4.16
   2,3-Cyclic AMP + H2O -> 3-AMP(2-) + H+  (cytosol)
   Genes: ERR2221300.contigs.RAST.CDS.3698

4. 2,3-Cyclic GMP 3-nucleotidohydrolase, EC 3.1.4.16
   2,3-Cyclic GMP + H2O -> 3-GMP + H+  (cytosol)
   Genes: ERR2221300.contigs.RAST.CDS.3698

5. Adenylate Kinase, EC 2.7.4.3
   AMP + ATP <-> 2 ADP  (cytosol)
   Genes: ERR2221300.contigs.RAST.CDS.1799

6. ADPribose Diphosphatase, EC 3.6.1.13
   ADPribose + H2O -> AMP + 2 H+ + alpha-D-Ribose 5-phosphate  (cytosol)
   Genes: ERR2221300.contigs.RAST.CDS.1943 or ERR2221300.contigs.RAST.CDS.4096

7. Adenylosuccinate Synthase, EC 6.3.4.4
   L-aspartate + GTP + IMP -> N6-(1,2-Dicarboxyethyl)-AMP + GDP + 2 H+ + phosphate  (cytosol)
   Genes: ERR2221300.contigs.RAST.CDS.4110

8. AMP nucleosidase, EC 3.2.2.4
   AMP + H2O -> Adenine + alpha-D-Ribose 5-phosphate  (cytosol)
   Genes: ERR2221300.contigs.RAST.CDS.605

9. Purine-Nucleoside Phosphorylase (Adenosine), EC 2.4.2.1
   Adenosine + phosphate <-> Adenine + alpha-D-Ribose 1-phosphate  (cytosol)
   Genes: ERR2221300.contigs.RAST.CDS.1929 or ERR2221300.contigs.RAST.CDS.189

10. Purine-Nucleoside Phosphorylase (Xanthosine), EC 2.4.2.-, 2.4.2.1
   phosphate + xanthosine <-> alpha-D-Ribose 1-phosphate + Xanthine  (cytosol)
   Genes: ERR2221300.contigs.RAST.CDS.1929 or ERR2221300.contigs.RAST.CDS.189

11. 3, 5-Bisphosphate Nucleotidase, EC 3.1.3.7, 3.1.3.97
   H2O + adenosine 3,5-bismonophosphate(4-) -> AMP + phosphate  (cytosol)
   Genes: ERR2221300.contigs.RAST.CDS.2459

12. ATPcytidine 5-Phosphotransferase, EC 2.7.1.213, 2.7.1.48
   ATP + Cytidine -> ADP + CMP + H+  (cytosol)
   Genes: ERR2221300.contigs.RAST.CDS.2704 or ERR2221300.contigs.RAST.CDS.672

13. cytidine kinase (GTP), EC 2.7.1.213, 2.7.1.48
   Cytidine + GTP -> CMP + GDP + H+  (cytosol)
   Genes: ERR2221300.contigs.RAST.CDS.2704 or ERR2221300.contigs.RAST.CDS.672

14. Cytidylate Kinase (CMP), EC 2.7.4.14, 2.7.4.25
   ATP + CMP <-> ADP + CDP  (cytosol)
   Genes: ERR2221300.contigs.RAST.CDS.2094 or ERR2221300.contigs.RAST.CDS.2133

15. Nucleoside-Diphosphate Kinase (ATP:CDP), EC 2.7.4.6
   ATP + CDP <-> ADP + CTP  (cytosol)
   Genes: ERR2221300.contigs.RAST.CDS.3430

16. ribonucleoside-triphosphate reductase (CTP), EC 1.17.4.2
   CTP + Reduced thioredoxin -> dCTP + H2O + Oxidized thioredoxin  (cytosol)
   Genes: ERR2221300.contigs.RAST.CDS.2184

17. Nucleoside-Diphosphate Kinase (ATP:dCDP), EC 2.7.4.6
   ATP + dCDP <-> ADP + dCTP  (cytosol)
   Genes: ERR2221300.contigs.RAST.CDS.3430

18. Cytidylate Kinase (dCMP), EC 2.7.4.13, 2.7.4.14, 2.7.4.25
   ATP + dCMP <-> ADP + dCDP  (cytosol)
   Genes: ERR2221300.contigs.RAST.CDS.2133 or ERR2221300.contigs.RAST.CDS.2094

19. Deoxyguanylate Kinase (dGMP:ATP), EC 2.7.4.12, 2.7.4.13, 2.7.4.8
   ATP + dGMP <-> ADP + dGDP  (cytosol)
   Genes: ERR2221300.contigs.RAST.CDS.2168

20. Nucleoside-Diphosphate Kinase (ATP:dGDP), EC 2.7.4.6
   ATP + dGDP <-> ADP + dGTP  (cytosol)
   Genes: ERR2221300.contigs.RAST.CDS.3430

21. Nucleoside triphosphate tripolyhydrolase, EC 3.1.5.1
   dGTP + H2O -> Deoxyguanosine + triphosphate(5-)  (cytosol)
   Genes: ERR2221300.contigs.RAST.CDS.2332

22. adenylate kinase (Inorganic triphosphate), EC 2.7.4.3
   AMP + triphosphate(5-) <-> ADP + Diphosphate  (cytosol)
   Genes: ERR2221300.contigs.RAST.CDS.1799

23. Deoxyuridine Kinase (ATP:Deoxyuridine), EC 2.7.1.145, 2.7.1.21
   ATP + Deoxyuridine -> ADP + dUMP + H+  (cytosol)
   Genes: ERR2221300.contigs.RAST.CDS.1749

24. Thymidylate Synthase, EC 2.1.1.45
   dUMP + 5,10-Methylenetetrahydrofolate -> 7,8-Dihydrofolate + dTMP  (cytosol)
   Genes: ERR2221300.contigs.RAST.CDS.2146

25. DTMP Kinase, EC 2.7.4.12, 2.7.4.13, 2.7.4.9
   ATP + dTMP -> ADP + dTDP  (cytosol)

26. Nucleoside-Diphosphate Kinase (ATP:dTDP), EC 2.7.4.6
   ATP + dTDP <-> ADP + dTTP  (cytosol)
   Genes: ERR2221300.contigs.RAST.CDS.3430

27. Deoxyuridine Phosphorylase, EC 2.4.2.1, 2.4.2.2, 2.4.2.3, 2.4.2.4
   Deoxyuridine + phosphate <-> 2-Deoxy-D-ribose 1-phosphate + uracil  (cytosol)
   Genes: ERR2221300.contigs.RAST.CDS.1929 or ERR2221300.contigs.RAST.CDS.189

28. IMP Dehydrogenase, EC 1.1.1.205
   H2O + IMP + NAD+ -> H+ + NADH + Xanthosine 5-phosphate  (cytosol)
   Genes: ERR2221300.contigs.RAST.CDS.451

29. GMP Synthase, EC 6.3.5.2
   ATP + L-glutamine + H2O + Xanthosine 5-phosphate -> AMP + L-glutamate + GMP + 2 H+ + Diphosphate  (cytosol)
   Genes: ERR2221300.contigs.RAST.CDS.1388 or ERR2221300.contigs.RAST.CDS.475 or ERR2221300.contigs.RAST.CDS.1503

30. Guanylate Kinase (GMP:ATP), EC 2.7.4.8
   ATP + GMP <-> ADP + GDP  (cytosol)
   Genes: ERR2221300.contigs.RAST.CDS.2168

31. guanylate kinase (GMPdATP), EC 2.7.4.8
   dATP + GMP <-> dADP + GDP  (cytosol)
   Genes: ERR2221300.contigs.RAST.CDS.2168

32. Nucleoside-Diphosphate Kinase (ATP:dADP), EC 2.7.4.6
   ATP + dADP <-> ADP + dATP  (cytosol)
   Genes: ERR2221300.contigs.RAST.CDS.3430

33. ATP:AMP Phosphotransferase Ec:2.7.4.11
   ATP + dAMP(2-) <-> ADP + dADP  (cytosol)
   Genes: ERR2221300.contigs.RAST.CDS.1799

34. 5-Nucleotidase (GMP), EC 3.1.3.5
   GMP + H2O -> Guanosine + phosphate  (cytosol)
   Genes: ERR2221300.contigs.RAST.CDS.3698 or ERR2221300.contigs.RAST.CDS.857 or ERR2221300.contigs.RAST.CDS.856

35. Guanosine ribohydrolase, EC 3.2.2.1
   Guanosine + H2O -> Guanine + D-ribose  (cytosol)
   Genes: ERR2221300.contigs.RAST.CDS.1119

36. 5-Nucleotidase (XMP), EC 3.1.3.5
   H2O + Xanthosine 5-phosphate -> phosphate + xanthosine  (cytosol)
   Genes: ERR2221300.contigs.RAST.CDS.857 or ERR2221300.contigs.RAST.CDS.3698 or ERR2221300.contigs.RAST.CDS.856

37. Xanthosine hydrolase, EC 3.2.2.8
   H2O + xanthosine -> D-ribose + Xanthine  (cytosol)
   Genes: ERR2221300.contigs.RAST.CDS.1119

38. Inosine hydrolase, EC 3.2.2.8
   H2O + Inosine -> Hypoxanthine + D-ribose  (cytosol)
   Genes: ERR2221300.contigs.RAST.CDS.1119

39. Nucleoside-Diphosphate Kinase (ATP:GDP), EC 2.7.4.6
   ATP + GDP <-> ADP + GTP  (cytosol)
   Genes: ERR2221300.contigs.RAST.CDS.3430

40. Nucleoside-Diphosphate Kinase (ATP:UDP), EC 2.7.4.6
   ATP + UDP <-> ADP + UTP  (cytosol)
   Genes: ERR2221300.contigs.RAST.CDS.3430

41. CTP Synthase (NH3), EC 6.3.4.2
   ATP + Ammonium + UTP -> ADP + CTP + 2 H+ + phosphate  (cytosol)
   Genes: ERR2221300.contigs.RAST.CDS.3077

42. UTPcytidine 5-phosphotransferase, EC 2.7.1.48
   Cytidine + UTP -> CMP + H+ + UDP  (cytosol)
   Genes: ERR2221300.contigs.RAST.CDS.2704 or ERR2221300.contigs.RAST.CDS.672

43. ribonucleoside-triphosphate reductase (UTP), EC 1.17.4.2
   Reduced thioredoxin + UTP -> dUTP + H2O + Oxidized thioredoxin  (cytosol)
   Genes: ERR2221300.contigs.RAST.CDS.2184

44. Nucleoside-Diphosphate Kinase (ATP:dUDP), EC 2.7.4.6
   ATP + dUDP <-> ADP + dUTP  (cytosol)
   Genes: ERR2221300.contigs.RAST.CDS.3430

45. 5-Nucleotidase (dAMP), EC 3.1.3.5, 3.1.3.89
   dAMP(2-) + H2O -> 2-deoxyadenosine + phosphate  (cytosol)
   Genes: ERR2221300.contigs.RAST.CDS.856 or ERR2221300.contigs.RAST.CDS.857 or ERR2221300.contigs.RAST.CDS.3698

46. 5-Nucleotidase (AMP), EC 3.1.3.5
   AMP + H2O -> Adenosine + phosphate  (cytosol)
   Genes: ERR2221300.contigs.RAST.CDS.856 or ERR2221300.contigs.RAST.CDS.857 or ERR2221300.contigs.RAST.CDS.3698

47. 5-Nucleotidase (dGMP), EC 3.1.3.5, 3.1.3.89
   dGMP + H2O -> Deoxyguanosine + phosphate  (cytosol)
   Genes: ERR2221300.contigs.RAST.CDS.856 or ERR2221300.contigs.RAST.CDS.857 or ERR2221300.contigs.RAST.CDS.3698

48. guanosine-3,5-bis(diphosphate) 3-diphosphatase, EC 3.1.7.2
   H2O + Guanosine 3,5-bis(diphosphate) -> GDP + Diphosphate  (cytosol)
   Genes: ERR2221300.contigs.RAST.CDS.3310

49. ribonucleoside-triphosphate reductase (ATP), EC 1.17.4.2
   ATP + Reduced thioredoxin -> dATP + H2O + Oxidized thioredoxin  (cytosol)
   Genes: ERR2221300.contigs.RAST.CDS.2184

50. ribonucleoside-triphosphate reductase (GTP), EC 1.17.4.2
   GTP + Reduced thioredoxin -> dGTP + H2O + Oxidized thioredoxin  (cytosol)
   Genes: ERR2221300.contigs.RAST.CDS.2184

51. Sulfate Adenylyltransferase, EC 2.7.7.4
   ATP + H+ + sulfate -> 5-adenylyl sulfate(2-) + Diphosphate  (cytosol)
   Genes: ERR2221300.contigs.RAST.CDS.2456 or ERR2221300.contigs.RAST.CDS.2455

52. Adenylyl-Sulfate Kinase, EC 2.7.1.25
   5-adenylyl sulfate(2-) + ATP -> ADP + H+ + Phosphoadenosine phosphosulfate  (cytosol)
   Genes: ERR2221300.contigs.RAST.CDS.2457

53. Thymidine Kinase (ATP:Thymidine), EC 2.7.1.145, 2.7.1.21
   ATP + Thymidine -> ADP + dTMP + H+  (cytosol)
   Genes: ERR2221300.contigs.RAST.CDS.1749

54. uridylate kinase (UMP), EC 2.7.4.22
   ATP + UMP -> ADP + UDP  (cytosol)

55. ITPcytidine 5-phosphotransferase, EC 2.7.4.14
   Cytidine + ITP(3-) -> CMP + H+ + IDP(3-)  (cytosol)
   Genes: ERR2221300.contigs.RAST.CDS.2133 or ERR2221300.contigs.RAST.CDS.2094

56. Nucleoside-Diphosphate Kinase (ATP:IDP), EC 2.7.4.6
   ATP + IDP(3-) <-> ADP + ITP(3-)  (cytosol)
   Genes: ERR2221300.contigs.RAST.CDS.3430

Genes: ERR2221300.contigs.RAST.CDS.3698, ERR2221300.contigs.RAST.CDS.1799, ERR2221300.contigs.RAST.CDS.1943, ERR2221300.contigs.RAST.CDS.4096, ERR2221300.contigs.RAST.CDS.2457, ERR2221300.contigs.RAST.CDS.4110, ERR2221300.contigs.RAST.CDS.605, ERR2221300.contigs.RAST.CDS.2459, ERR2221300.contigs.RAST.CDS.3077, ERR2221300.contigs.RAST.CDS.2704, ERR2221300.contigs.RAST.CDS.672, ERR2221300.contigs.RAST.CDS.2133, ERR2221300.contigs.RAST.CDS.2094, ERR2221300.contigs.RAST.CDS.2168, ERR2221300.contigs.RAST.CDS.1749, ERR2221300.contigs.RAST.CDS.1929, ERR2221300.contigs.RAST.CDS.189, ERR2221300.contigs.RAST.CDS.1388, ERR2221300.contigs.RAST.CDS.475, ERR2221300.contigs.RAST.CDS.1503, ERR2221300.contigs.RAST.CDS.1119, ERR2221300.contigs.RAST.CDS.451, ERR2221300.contigs.RAST.CDS.3430, ERR2221300.contigs.RAST.CDS.857, ERR2221300.contigs.RAST.CDS.856, ERR2221300.contigs.RAST.CDS.2332, ERR2221300.contigs.RAST.CDS.3310, ERR2221300.contigs.RAST.CDS.2184, ERR2221300.contigs.RAST.CDS.2456, ERR2221300.contigs.RAST.CDS.2455, ERR2221300.contigs.RAST.CDS.2146

Subsystem: Nucleotide interconversion